The Consensus Genome-Scale Metabolic Model of Yeast (hongzhonglu/digital_cell_course): Transport [erm, vm]
Organism: Saccharomyces cerevisiae S288C
40 reactions.

reaction | equation | compartment | EC | gene rule | PMID
phosphatidate (1-16:0, 2-16:1) transport, ER membrane-vacuolar membrane | phosphatidate (1-16:0, 2-16:1) [endoplasmic reticulum membrane] <-> phosphatidate (1-16:0, 2-16:1) [vacuolar membrane] | several | - | - | -
phosphatidate (1-16:1, 2-16:1) transport, ER membrane-vacuolar membrane | phosphatidate (1-16:1, 2-16:1) [endoplasmic reticulum membrane] <-> phosphatidate (1-16:1, 2-16:1) [vacuolar membrane] | several | - | - | -
phosphatidate (1-18:0, 2-16:1) transport, ER membrane-vacuolar membrane | phosphatidate (1-18:0, 2-16:1) [endoplasmic reticulum membrane] <-> phosphatidate (1-18:0, 2-16:1) [vacuolar membrane] | several | - | - | -
phosphatidate (1-18:1, 2-16:1) transport, ER membrane-vacuolar membrane | phosphatidate (1-18:1, 2-16:1) [endoplasmic reticulum membrane] <-> phosphatidate (1-18:1, 2-16:1) [vacuolar membrane] | several | - | - | -
phosphatidate (1-16:0, 2-18:1) transport, ER membrane-vacuolar membrane | phosphatidate (1-16:0, 2-18:1) [endoplasmic reticulum membrane] <-> phosphatidate (1-16:0, 2-18:1) [vacuolar membrane] | several | - | - | -
phosphatidate (1-16:1, 2-18:1) transport, ER membrane-vacuolar membrane | phosphatidate (1-16:1, 2-18:1) [endoplasmic reticulum membrane] <-> phosphatidate (1-16:1, 2-18:1) [vacuolar membrane] | several | - | - | -
phosphatidate (1-18:0, 2-18:1) transport, ER membrane-vacuolar membrane | phosphatidate (1-18:0, 2-18:1) [endoplasmic reticulum membrane] <-> phosphatidate (1-18:0, 2-18:1) [vacuolar membrane] | several | - | - | -
phosphatidate (1-18:1, 2-18:1) transport, ER membrane-vacuolar membrane | phosphatidate (1-18:1, 2-18:1) [endoplasmic reticulum membrane] <-> phosphatidate (1-18:1, 2-18:1) [vacuolar membrane] | several | - | - | -
1-phosphatidyl-1D-myo-inositol (1-16:0, 2-16:1) transport, ER membrane-vacuolar membrane | 1-phosphatidyl-1D-myo-inositol (1-16:0, 2-16:1) [endoplasmic reticulum membrane] <-> 1-phosphatidyl-1D-myo-inositol (1-16:0, 2-16:1) [vacuolar membrane] | several | - | - | -
1-phosphatidyl-1D-myo-inositol (1-16:1, 2-16:1) transport, ER membrane-vacuolar membrane | 1-phosphatidyl-1D-myo-inositol (1-16:1, 2-16:1) [endoplasmic reticulum membrane] <-> 1-phosphatidyl-1D-myo-inositol (1-16:1, 2-16:1) [vacuolar membrane] | several | - | - | -
1-phosphatidyl-1D-myo-inositol (1-18:0, 2-16:1) transport, ER membrane-vacuolar membrane | 1-phosphatidyl-1D-myo-inositol (1-18:0, 2-16:1) [endoplasmic reticulum membrane] <-> 1-phosphatidyl-1D-myo-inositol (1-18:0, 2-16:1) [vacuolar membrane] | several | - | - | -
1-phosphatidyl-1D-myo-inositol (1-18:1, 2-16:1) transport, ER membrane-vacuolar membrane | 1-phosphatidyl-1D-myo-inositol (1-18:1, 2-16:1) [endoplasmic reticulum membrane] <-> 1-phosphatidyl-1D-myo-inositol (1-18:1, 2-16:1) [vacuolar membrane] | several | - | - | -
1-phosphatidyl-1D-myo-inositol (1-16:0, 2-18:1) transport, ER membrane-vacuolar membrane | 1-phosphatidyl-1D-myo-inositol (1-16:0, 2-18:1) [endoplasmic reticulum membrane] <-> 1-phosphatidyl-1D-myo-inositol (1-16:0, 2-18:1) [vacuolar membrane] | several | - | - | -
1-phosphatidyl-1D-myo-inositol (1-16:1, 2-18:1) transport, ER membrane-vacuolar membrane | 1-phosphatidyl-1D-myo-inositol (1-16:1, 2-18:1) [endoplasmic reticulum membrane] <-> 1-phosphatidyl-1D-myo-inositol (1-16:1, 2-18:1) [vacuolar membrane] | several | - | - | -
1-phosphatidyl-1D-myo-inositol (1-18:0, 2-18:1) transport, ER membrane-vacuolar membrane | 1-phosphatidyl-1D-myo-inositol (1-18:0, 2-18:1) [endoplasmic reticulum membrane] <-> 1-phosphatidyl-1D-myo-inositol (1-18:0, 2-18:1) [vacuolar membrane] | several | - | - | -
1-phosphatidyl-1D-myo-inositol (1-18:1, 2-18:1) transport, ER membrane-vacuolar membrane | 1-phosphatidyl-1D-myo-inositol (1-18:1, 2-18:1) [endoplasmic reticulum membrane] <-> 1-phosphatidyl-1D-myo-inositol (1-18:1, 2-18:1) [vacuolar membrane] | several | - | - | -
phosphatidyl-L-serine (1-16:0, 2-16:1) transport, ER membrane-vacuolar membrane | phosphatidyl-L-serine (1-16:0, 2-16:1) [endoplasmic reticulum membrane] <-> phosphatidyl-L-serine (1-16:0, 2-16:1) [vacuolar membrane] | several | - | - | -
phosphatidyl-L-serine (1-16:1, 2-16:1) transport, ER membrane-vacuolar membrane | phosphatidyl-L-serine (1-16:1, 2-16:1) [endoplasmic reticulum membrane] <-> phosphatidyl-L-serine (1-16:1, 2-16:1) [vacuolar membrane] | several | - | - | -
phosphatidyl-L-serine (1-18:0, 2-16:1) transport, ER membrane-vacuolar membrane | phosphatidyl-L-serine (1-18:0, 2-16:1) [endoplasmic reticulum membrane] <-> phosphatidyl-L-serine (1-18:0, 2-16:1) [vacuolar membrane] | several | - | - | -
phosphatidyl-L-serine (1-18:1, 2-16:1) transport, ER membrane-vacuolar membrane | phosphatidyl-L-serine (1-18:1, 2-16:1) [endoplasmic reticulum membrane] <-> phosphatidyl-L-serine (1-18:1, 2-16:1) [vacuolar membrane] | several | - | - | -
phosphatidyl-L-serine (1-16:0, 2-18:1) transport, ER membrane-vacuolar membrane | phosphatidyl-L-serine (1-16:0, 2-18:1) [endoplasmic reticulum membrane] <-> phosphatidyl-L-serine (1-16:0, 2-18:1) [vacuolar membrane] | several | - | - | -
phosphatidyl-L-serine (1-16:1, 2-18:1) transport, ER membrane-vacuolar membrane | phosphatidyl-L-serine (1-16:1, 2-18:1) [endoplasmic reticulum membrane] <-> phosphatidyl-L-serine (1-16:1, 2-18:1) [vacuolar membrane] | several | - | - | -
phosphatidyl-L-serine (1-18:0, 2-18:1) transport, ER membrane-vacuolar membrane | phosphatidyl-L-serine (1-18:0, 2-18:1) [endoplasmic reticulum membrane] <-> phosphatidyl-L-serine (1-18:0, 2-18:1) [vacuolar membrane] | several | - | - | -
phosphatidyl-L-serine (1-18:1, 2-18:1) transport, ER membrane-vacuolar membrane | phosphatidyl-L-serine (1-18:1, 2-18:1) [endoplasmic reticulum membrane] <-> phosphatidyl-L-serine (1-18:1, 2-18:1) [vacuolar membrane] | several | - | - | -
phosphatidylethanolamine (1-16:0, 2-16:1) transport, vacuolar membrane-ER membrane | phosphatidylethanolamine (1-16:0, 2-16:1) [vacuolar membrane] <-> phosphatidylethanolamine (1-16:0, 2-16:1) [endoplasmic reticulum membrane] | several | - | - | -
phosphatidylethanolamine (1-16:1, 2-16:1) transport, vacuolar membrane-ER membrane | phosphatidylethanolamine (1-16:1, 2-16:1) [vacuolar membrane] <-> phosphatidylethanolamine (1-16:1, 2-16:1) [endoplasmic reticulum membrane] | several | - | - | -
phosphatidylethanolamine (1-18:0, 2-16:1) transport, vacuolar membrane-ER membrane | phosphatidylethanolamine (1-18:0, 2-16:1) [vacuolar membrane] <-> phosphatidylethanolamine (1-18:0, 2-16:1) [endoplasmic reticulum membrane] | several | - | - | -
phosphatidylethanolamine (1-18:1, 2-16:1) transport, vacuolar membrane-ER membrane | phosphatidylethanolamine (1-18:1, 2-16:1) [vacuolar membrane] <-> phosphatidylethanolamine (1-18:1, 2-16:1) [endoplasmic reticulum membrane] | several | - | - | -
phosphatidylethanolamine (1-16:0, 2-18:1) transport, vacuolar membrane-ER membrane | phosphatidylethanolamine (1-16:0, 2-18:1) [vacuolar membrane] <-> phosphatidylethanolamine (1-16:0, 2-18:1) [endoplasmic reticulum membrane] | several | - | - | -
phosphatidylethanolamine (1-16:1, 2-18:1) transport, vacuolar membrane-ER membrane | phosphatidylethanolamine (1-16:1, 2-18:1) [vacuolar membrane] <-> phosphatidylethanolamine (1-16:1, 2-18:1) [endoplasmic reticulum membrane] | several | - | - | -
phosphatidylethanolamine (1-18:0, 2-18:1) transport, vacuolar membrane-ER membrane | phosphatidylethanolamine (1-18:0, 2-18:1) [vacuolar membrane] <-> phosphatidylethanolamine (1-18:0, 2-18:1) [endoplasmic reticulum membrane] | several | - | - | -
phosphatidylethanolamine (1-18:1, 2-18:1) transport, vacuolar membrane-ER membrane | phosphatidylethanolamine (1-18:1, 2-18:1) [vacuolar membrane] <-> phosphatidylethanolamine (1-18:1, 2-18:1) [endoplasmic reticulum membrane] | several | - | - | -
1-phosphatidyl-1D-myo-inositol 3-phosphate (1-16:0, 2-16:1) transport, vacuolar membrane-ER membrane | 1-phosphatidyl-1D-myo-inositol 3-phosphate (1-16:0, 2-16:1) [vacuolar membrane] <-> 1-phosphatidyl-1D-myo-inositol 3-phosphate (1-16:0, 2-16:1) [endoplasmic reticulum membrane] | several | - | - | -
1-phosphatidyl-1D-myo-inositol 3-phosphate (1-16:1, 2-16:1) transport, vacuolar membrane-ER membrane | 1-phosphatidyl-1D-myo-inositol 3-phosphate (1-16:1, 2-16:1) [vacuolar membrane] <-> 1-phosphatidyl-1D-myo-inositol 3-phosphate (1-16:1, 2-16:1) [endoplasmic reticulum membrane] | several | - | - | -
1-phosphatidyl-1D-myo-inositol 3-phosphate (1-18:0, 2-16:1) transport, vacuolar membrane-ER membrane | 1-phosphatidyl-1D-myo-inositol 3-phosphate (1-18:0, 2-16:1) [vacuolar membrane] <-> 1-phosphatidyl-1D-myo-inositol 3-phosphate (1-18:0, 2-16:1) [endoplasmic reticulum membrane] | several | - | - | -
1-phosphatidyl-1D-myo-inositol 3-phosphate (1-18:1, 2-16:1) transport, vacuolar membrane-ER membrane | 1-phosphatidyl-1D-myo-inositol 3-phosphate (1-18:1, 2-16:1) [vacuolar membrane] <-> 1-phosphatidyl-1D-myo-inositol 3-phosphate (1-18:1, 2-16:1) [endoplasmic reticulum membrane] | several | - | - | -
1-phosphatidyl-1D-myo-inositol 3-phosphate (1-16:0, 2-18:1) transport, vacuolar membrane-ER membrane | 1-phosphatidyl-1D-myo-inositol 3-phosphate (1-16:0, 2-18:1) [vacuolar membrane] <-> 1-phosphatidyl-1D-myo-inositol 3-phosphate (1-16:0, 2-18:1) [endoplasmic reticulum membrane] | several | - | - | -
1-phosphatidyl-1D-myo-inositol 3-phosphate (1-16:1, 2-18:1) transport, vacuolar membrane-ER membrane | 1-phosphatidyl-1D-myo-inositol 3-phosphate (1-16:1, 2-18:1) [vacuolar membrane] <-> 1-phosphatidyl-1D-myo-inositol 3-phosphate (1-16:1, 2-18:1) [endoplasmic reticulum membrane] | several | - | - | -
1-phosphatidyl-1D-myo-inositol 3-phosphate (1-18:0, 2-18:1) transport, vacuolar membrane-ER membrane | 1-phosphatidyl-1D-myo-inositol 3-phosphate (1-18:0, 2-18:1) [vacuolar membrane] <-> 1-phosphatidyl-1D-myo-inositol 3-phosphate (1-18:0, 2-18:1) [endoplasmic reticulum membrane] | several | - | - | -
1-phosphatidyl-1D-myo-inositol 3-phosphate (1-18:1, 2-18:1) transport, vacuolar membrane-ER membrane | 1-phosphatidyl-1D-myo-inositol 3-phosphate (1-18:1, 2-18:1) [vacuolar membrane] <-> 1-phosphatidyl-1D-myo-inositol 3-phosphate (1-18:1, 2-18:1) [endoplasmic reticulum membrane] | several | - | - | -